A KEGG organism pathway
Organism: Methanobacterium sp. MB1 (Prokaryotes > Archaea > Methanobacteriota > Methanobacterium)
Projected from a reference pathway through KEGG orthologs, so not all of it need apply to this organism.

[Genes]
* secD (MBMB1_0862): Protein-export membrane protein SecD [K03072]
* secF (MBMB1_0863): Protein-export membrane protein SecF [K03074]
* secY (MBMB1_0790): Protein translocase subunit SecY [K03076]
* MBMB1_1475: signal recognition particle-docking protein FtsY [K03110]
* srp54 (MBMB1_1932): Signal recognition particle 54 kDa protein [K03106; EC 3.6.5.4]

Name of this pathway: Bacterial secretion system - Methanobacterium sp. MB1
KEGG pathway meth03070
Class: Environmental Information Processing > Membrane transport
